Nucleotide Salvage Pathway in Escherichia coli str. K-12 substr. MG1655
Subsystem of E. coli pyk5h (JBEI/jqmm), a genome-scale metabolic model of Escherichia coli str. K-12 substr. MG1655. It holds 86 reactions and 37 genes.

1. Adenylate kinase (ADK1), EC 2.7.4.3
   AMP + ATP ⇌ 2 ADP  (cytosol)
   Genes: adk

2. Adentylate kinase (GTP) (ADK3), EC 2.7.4.10, 2.7.4.4
   AMP + GTP ⇌ ADP + GDP  (cytosol)
   Genes: adk

3. Adentylate kinase (ITP) (ADK4)
   AMP + ITP ⇌ ADP + IDP  (cytosol)
   Genes: adk

4. Adenylate cyclase (ADNCYC), EC 4.6.1.1
   ATP → cAMP + Diphosphate  (cytosol)
   Genes: cyaA

5. AMP nucleosidase (AMPN), EC 3.2.2.4
   AMP + H2O → Adenine + alpha D Ribose 5 phosphate  (cytosol)
   Genes: amn

6. Adenine deaminase (ADD), EC 3.5.4.2
   Adenine + H + H2O → Hypoxanthine + Ammonium  (cytosol)
   Genes: adeD

7. Hypoxanthine phosphoribosyltransferase (Hypoxanthine) (HXPRT), EC 2.4.2.8
   Hypoxanthine + 5 Phospho alpha D ribose 1 diphosphate → IMP + Diphosphate  (cytosol)
   Genes: gpt or hpt

8. 5'-nucleotidase (IMP) (NTD11), EC 3.1.3.5, 3.1.3.99
   H2O + IMP → Inosine + Phosphate  (cytosol)
   Genes: ushA

9. Insosine kinase (INSK), EC 2.7.1.73
   ATP + Inosine → ADP + H + IMP  (cytosol)
   Genes: gsk

10. Purine-nucleoside phosphorylase (Inosine) (PUNP5), EC 2.4.2.1, 2.4.2.15
   Inosine + Phosphate ⇌ Hypoxanthine + alpha D Ribose 1 phosphate  (cytosol)
   Genes: xapA or deoD

11. Purine-nucleoside phosphorylase (Deoxyinosine) (PUNP6), EC 2.4.2.1, 2.4.2.4
   Deoxyinosine + Phosphate ⇌ 2 Deoxy D ribose 1 phosphate + Hypoxanthine  (cytosol)
   Genes: xapA or deoD

12. Deoxyuridine phosphorylase (DURIPP), EC 2.4.2.1, 2.4.2.2, 2.4.2.3
   Deoxyuridine + Phosphate ⇌ 2 Deoxy D ribose 1 phosphate + Uracil  (cytosol)
   Genes: deoA or deoD

13. Purine-nucleoside phosphorylase (Deoxyadenosine) (PUNP2), EC 2.4.2.1
   Deoxyadenosine + Phosphate ⇌ 2 Deoxy D ribose 1 phosphate + Adenine  (cytosol)
   Genes: xapA or deoD

14. Purine-nucleoside phosphorylase (Deoxyguanosine) (PUNP4), EC 2.4.2.1, 2.4.2.4
   Deoxyguanosine + Phosphate ⇌ 2 Deoxy D ribose 1 phosphate + Guanine  (cytosol)
   Genes: xapA or deoD

15. Thymidine phosphorylase (TMDPP), EC 2.4.2.2, 2.4.2.4
   Phosphate + Thymidine ⇌ 2 Deoxy D ribose 1 phosphate + Thymine  (cytosol)
   Genes: deoA

16. Guanine deaminase (GUAD), EC 3.5.4.3
   Guanine + H + H2O → Ammonium + Xanthine  (cytosol)
   Genes: guaD

17. Purine-nucleoside phosphorylase (Xanthosine) (PUNP7), EC 2.4.2.-, 2.4.2.1
   Phosphate + Xanthosine ⇌ alpha D Ribose 1 phosphate + Xanthine  (cytosol)
   Genes: xapA or deoD

18. Purine-nucleoside phosphorylase (Adenosine) (PUNP1), EC 2.4.2.1
   Adenosine + Phosphate ⇌ Adenine + alpha D Ribose 1 phosphate  (cytosol)
   Genes: xapA or deoD

19. Adenine phosphoribosyltransferase (ADPT), EC 2.4.2.7, 2.4.2.8
   Adenine + 5 Phospho alpha D ribose 1 diphosphate → AMP + Diphosphate  (cytosol)
   Genes: apt

20. Purine-nucleoside phosphorylase (Guanosine) (PUNP3), EC 2.4.2.1, 2.4.2.15
   Guanosine + Phosphate ⇌ Guanine + alpha D Ribose 1 phosphate  (cytosol)
   Genes: xapA or deoD

21. Guanine phosphoribosyltransferase (GUAPRT), EC 2.4.2.22, 2.4.2.7, 2.4.2.8
   Guanine + 5 Phospho alpha D ribose 1 diphosphate → GMP + Diphosphate  (cytosol)
   Genes: gpt or hpt

22. Guanylate kinase (GMP:ATP) (GK1), EC 2.7.4.8
   ATP + GMP ⇌ ADP + GDP  (cytosol)
   Genes: gmk

23. 5'-nucleotidase (GMP) (NTD9), EC 3.1.3.5
   GMP + H2O → Guanosine + Phosphate  (cytosol)
   Genes: ushA

24. Guanosine kinase (GSNK), EC 2.7.1.73
   ATP + Guanosine → ADP + GMP + H  (cytosol)
   Genes: gsk

25. Pyrimidine-nucleoside phosphorylase (uracil) (PYNP2r), EC 2.4.2.2, 2.4.2.3
   Phosphate + Uridine ⇌ alpha D Ribose 1 phosphate + Uracil  (cytosol)
   Genes: udp

26. Uracil phosphoribosyltransferase (UPPRT), EC 2.4.2.9
   5 Phospho alpha D ribose 1 diphosphate + Uracil → Diphosphate + UMP  (cytosol)
   Genes: upp

27. 5'-nucleotidase (UMP) (NTD2), EC 3.1.3.5
   H2O + UMP → Phosphate + Uridine  (cytosol)
   Genes: ushA

28. Uridine kinase (GTP:Uridine) (URIK2), EC 2.7.1.48
   GTP + Uridine → GDP + H + UMP  (cytosol)
   Genes: udk

29. UMP kinase (UMPK), EC 2.7.4.14, 2.7.4.22, 2.7.4.4
   ATP + UMP ⇌ ADP + UDP  (cytosol)
   Genes: cmk or pyrH

30. Xanthine phosphoribosyltransferase (XPPT), EC 2.4.2.22, 2.4.2.8
   5 Phospho alpha D ribose 1 diphosphate + Xanthine → Diphosphate + Xanthosine 5 phosphate  (cytosol)
   Genes: gpt

31. 5'-nucleotidase (XMP) (NTD10), EC 3.1.3.5
   H2O + Xanthosine 5 phosphate → Phosphate + Xanthosine  (cytosol)
   Genes: ushA

32. Ap4A hydrolase (AP4AH), EC 3.6.1.41
   P1 P4 Bis 5 adenosyl tetraphosphate + H2O → 2 ADP + 2 H  (cytosol)
   Genes: apaH

33. Ap5A hydrolase (AP5AH), EC 3.6.1.61
   P1 P5 Bis 5 adenosyl pentaphosphate + H2O → ADP + ATP + 2 H  (cytosol)
   Genes: apaH

34. CMP nucleosidase (CMPN), EC 3.2.2.10
   CMP + H2O → Cytosine + alpha D Ribose 5 phosphate  (cytosol)

35. Cytosine deaminase (CSND), EC 3.5.4.1
   Cytosine + H + H2O → Ammonium + Uracil  (cytosol)
   Genes: codA

36. Cytidylate kinase (CMP) (CYTK1), EC 2.7.4.14, 2.7.4.25
   ATP + CMP ⇌ ADP + CDP  (cytosol)
   Genes: cmk

37. Nucleoside-diphosphate kinase (ATP:CDP) (NDPK3), EC 2.7.4.6
   ATP + CDP ⇌ ADP + CTP  (cytosol)
   Genes: ndk

38. Nucleoside triphosphate pyrophosphorylase (ctp) (NTPP4), EC 3.6.1.65, 3.6.1.8, 3.6.1.9
   CTP + H2O → CMP + H + Diphosphate  (cytosol)
   Genes: mazG

39. Ribonucleoside triphosphate reductase  CTP (RNTR3), EC 1.17.4.2
   CTP + Reduced thioredoxin → dCTP + H2O + Oxidized thioredoxin  (cytosol)
   Genes: nrdD

40. DCTP deaminase (DCTPD), EC 3.5.4.13
   dCTP + H + H2O → dUTP + Ammonium  (cytosol)
   Genes: dcd

41. DUTP diphosphatase (DUTPDP), EC 3.6.1.-, 3.6.1.23, 3.6.1.9
   dUTP + H2O → dUMP + H + Diphosphate  (cytosol)
   Genes: dut

42. 5'-nucleotidase (dUMP) (NTD1), EC 3.1.3.5, 3.1.3.89
   dUMP + H2O → Deoxyuridine + Phosphate  (cytosol)
   Genes: ushA

43. Deoxyuridine kinase (ATP:Deoxyuridine) (DURIK1), EC 2.7.1.145, 2.7.1.21
   ATP + Deoxyuridine → ADP + dUMP + H  (cytosol)
   Genes: tdk

44. Thymidylate synthase (TMDS), EC 2.1.1.45
   dUMP + 5 10 Methylenetetrahydrofolate → 7 8 Dihydrofolate + dTMP  (cytosol)
   Genes: thyA

45. DTMP kinase (DTMPK), EC 2.7.4.12, 2.7.4.13, 2.7.4.9
   ATP + dTMP ⇌ ADP + dTDP  (cytosol)
   Genes: tmk

46. Nucleoside-diphosphate kinase (ATP:dTDP) (NDPK4), EC 2.7.4.6
   ATP + dTDP ⇌ ADP + dTTP  (cytosol)
   Genes: ndk

47. Nucleoside triphosphate pyrophosphorylase (dttp) (NTPP7), EC 3.6.1.19, 3.6.1.9
   dTTP + H2O → dTMP + H + Diphosphate  (cytosol)
   Genes: mazG

48. 5'-nucleotidase (dTMP) (NTD5), EC 3.1.3.35, 3.1.3.5, 3.1.3.89
   dTMP + H2O → Phosphate + Thymidine  (cytosol)
   Genes: ushA

49. Thymidine kinase (ATP:thymidine) (TMDK1), EC 2.7.1.145, 2.7.1.21
   ATP + Thymidine → ADP + dTMP + H  (cytosol)
   Genes: tdk

50. Uridylate kinase (dUMP) (URIDK2r), EC 2.7.4.13, 2.7.4.4, 2.7.4.9
   ATP + dUMP ⇌ ADP + dUDP  (cytosol)
   Genes: pyrH

51. Nucleoside-diphosphate kinase (ATP:dUDP) (NDPK6), EC 2.7.4.6
   ATP + dUDP ⇌ ADP + dUTP  (cytosol)
   Genes: ndk

52. Nucleoside-diphosphate kinase (ATP:dCDP) (NDPK7), EC 2.7.4.6
   ATP + dCDP ⇌ ADP + dCTP  (cytosol)
   Genes: ndk

53. Nucleoside triphosphate pyrophosphorylase (dctp) (NTPP3), EC 3.6.1.12, 3.6.1.65, 3.6.1.9
   dCTP + H2O → dCMP + H + Diphosphate  (cytosol)
   Genes: mazG

54. Cytidylate kinase (dCMP) (CYTK2), EC 2.7.4.13, 2.7.4.14, 2.7.4.25
   ATP + dCMP ⇌ ADP + dCDP  (cytosol)
   Genes: cmk

55. 5'-nucleotidase (dCMP) (NTD3), EC 3.1.3.5, 3.1.3.89
   dCMP + H2O → Deoxycytidine + Phosphate  (cytosol)
   Genes: ushA

56. Deoxycytidine deaminase (DCYTD), EC 3.5.4.5
   Deoxycytidine + H + H2O → Deoxyuridine + Ammonium  (cytosol)
   Genes: cdd

57. Ribonucleoside-diphosphate reductase (CDP) (RNDR3), EC 1.17.4.1
   CDP + Reduced thioredoxin → dCDP + H2O + Oxidized thioredoxin  (cytosol)
   Genes: (nrdA and nrdB) or (nrdE and nrdF)

58. Gp4G hydrolase (GP4GH)
   P1 P4 Bis 5 guanosyl tetraphosphate + H2O → 2 GDP + 2 H  (cytosol)
   Genes: apaH

59. Nucleoside-diphosphate kinase (ATP:GDP) (NDPK1), EC 2.7.4.6
   ATP + GDP ⇌ ADP + GTP  (cytosol)
   Genes: ndk

60. Nucleoside-diphosphate kinase (ATP:UDP) (NDPK2), EC 2.7.4.6
   ATP + UDP ⇌ ADP + UTP  (cytosol)
   Genes: ndk

61. Nucleoside triphosphate pyrophosphorylase (utp) (NTPP8), EC 3.6.1.8, 3.6.1.9
   H2O + UTP → H + Diphosphate + UMP  (cytosol)
   Genes: mazG

62. Ribonucleoside triphosphate reductase  UTP (RNTR4), EC 1.17.4.2
   Reduced thioredoxin + UTP → dUTP + H2O + Oxidized thioredoxin  (cytosol)
   Genes: nrdD

63. 5'-nucleotidase (CMP) (NTD4), EC 3.1.3.5, 3.1.3.91
   CMP + H2O → Cytidine + Phosphate  (cytosol)
   Genes: ushA

64. Cytidine deaminase (CYTD), EC 3.5.4.5
   Cytidine + H + H2O → Ammonium + Uridine  (cytosol)
   Genes: cdd

65. Cytidine kinase (GTP) (CYTDK2), EC 2.7.1.213, 2.7.1.48
   Cytidine + GTP → CMP + GDP + H  (cytosol)
   Genes: udk

66. 5'-nucleotidase (AMP) (NTD7), EC 3.1.3.5
   AMP + H2O → Adenosine + Phosphate  (cytosol)
   Genes: ushA

67. Adenosine deaminase (ADA), EC 3.5.4.4
   Adenosine + H + H2O → Inosine + Ammonium  (cytosol)
   Genes: add

68. Adenosine kinase (ADNK1), EC 2.7.1.20, 2.7.1.74
   Adenosine + ATP → ADP + AMP + H  (cytosol)
   Genes: adk

69. Nucleoside triphosphate pyrophosphorylase (gtp) (NTPP2), EC 3.6.1.-, 3.6.1.8, 3.6.1.9
   GTP + H2O → GMP + H + Diphosphate  (cytosol)
   Genes: mutT or mazG

70. Nucleoside triphosphate pyrophosphorylase (atp) (NTPP6), EC 3.6.1.8, 3.6.1.9
   ATP + H2O → AMP + H + Diphosphate  (cytosol)
   Genes: mazG

71. Nucleoside triphosphate tripolyhydrolase (NTPTP2)
   GTP + H2O → Guanosine + Inorganic triphosphate  (cytosol)
   Genes: dgt

72. Ribonucleoside-diphosphate reductase (ADP) (RNDR1), EC 1.17.4.1
   ADP + Reduced thioredoxin → dADP + H2O + Oxidized thioredoxin  (cytosol)
   Genes: nrdA and nrdB

73. Deoxyadenylate kinase (DADK), EC 2.7.4.11, 2.7.4.13, 2.7.4.3
   ATP + dAMP ⇌ ADP + dADP  (cytosol)
   Genes: adk

74. Nucleoside-diphosphate kinase (ATP:dADP) (NDPK8), EC 2.7.4.6
   ATP + dADP ⇌ ADP + dATP  (cytosol)
   Genes: ndk

75. Nucleoside triphosphate pyrophosphorylase (datp) (NTPP5), EC 3.6.1.19, 3.6.1.9
   dATP + H2O → dAMP + H + Diphosphate  (cytosol)
   Genes: mazG

76. 5'-nucleotidase (dAMP) (NTD6), EC 3.1.3.5, 3.1.3.89
   dAMP + H2O → Deoxyadenosine + Phosphate  (cytosol)
   Genes: ushA

77. Deoxyadenosine deaminase (DADA), EC 3.5.4.4
   Deoxyadenosine + H + H2O → Deoxyinosine + Ammonium  (cytosol)
   Genes: add

78. Ribonucleoside-diphosphate reductase (GDP) (RNDR2), EC 1.17.4.1
   GDP + Reduced thioredoxin → dGDP + H2O + Oxidized thioredoxin  (cytosol)
   Genes: nrdA and nrdB

79. Deoxyguanylate kinase (dGMP:ATP) (DGK1), EC 2.7.4.12, 2.7.4.13, 2.7.4.8
   ATP + dGMP ⇌ ADP + dGDP  (cytosol)
   Genes: gmk

80. Nucleoside-diphosphate kinase (ATP:dGDP) (NDPK5), EC 2.7.4.6
   ATP + dGDP ⇌ ADP + dGTP  (cytosol)
   Genes: ndk

81. Nucleoside triphosphate pyrophosphorylase (dgtp) (NTPP1), EC 3.6.1.-, 3.6.1.19, 3.6.1.9
   dGTP + H2O → dGMP + H + Diphosphate  (cytosol)
   Genes: mutT or mazG

82. 5'-nucleotidase (dGMP) (NTD8), EC 3.1.3.5, 3.1.3.89
   dGMP + H2O → Deoxyguanosine + Phosphate  (cytosol)
   Genes: ushA

83. Nucleoside triphosphate tripolyhydrolase (NTPTP1), EC 3.1.5.1
   dGTP + H2O → Deoxyguanosine + Inorganic triphosphate  (cytosol)
   Genes: dgt

84. Ribonucleoside-diphosphate reductase (UDP) (RNDR4), EC 1.17.4.1
   Reduced thioredoxin + UDP → dUDP + H2O + Oxidized thioredoxin  (cytosol)
   Genes: nrdA and nrdB

85. Ribonucleoside triphosphate reductase  ATP (RNTR1), EC 1.17.4.2
   ATP + Reduced thioredoxin → dATP + H2O + Oxidized thioredoxin  (cytosol)
   Genes: nrdD

86. Ribonucleoside triphosphate reductase  GTP (RNTR2), EC 1.17.4.2
   GTP + Reduced thioredoxin → dGTP + H2O + Oxidized thioredoxin  (cytosol)
   Genes: nrdD

Genes: add, adeD, adk, cyaA, apt, amn, apaH, codA, cdd, udk, cmk, dcd, gmk, tmk, tdk, deoA, deoD, dut, gsk, guaD, gpt, hpt, ndk, ushA, mutT, mazG, dgt, xapA, udp, nrdA, nrdB, nrdE, nrdF, nrdD, thyA, pyrH, upp